Sulfur metabolism in Erwinia amylovora (strain ATCC 49946 / CCPPB 0273 / Ea273 / 27-3)
Subsystem of Path2Models BMID000000140646, a genome-scale metabolic model of Erwinia amylovora (strain ATCC 49946 / CCPPB 0273 / Ea273 / 27-3). It holds 17 reactions and 29 genes.
The model assigns no subsystems; reactions are grouped by the KEGG pathway of their KEGG reaction, so a group may be only a fragment of its pathway. Arrows are two-way because the pipeline did not curate directions.

reaction | equation | compartment | EC | gene rule | PMID
MNXR30965_i: O3-acetyl-L-serine:hydrogen-sulfide 2-amino-2-carboxyethyltransferase | acetate + L-cysteine zwitterion <-> O-acetyl-L-serine zwitterion + hydrogen sulfide | intracellular | 2.5.1.47, 2.5.1.49, 2.5.1.65, 4.2.99.8 | EAM_2390 or EAM_2396 or MetaCyc_GJAV_2467_MONOMER or MetaCyc_GJAV_2473_MONOMER | -
MNXR4808_i: acetyl-CoA:L-serine O-acetyltransferase | CoA + O-acetyl-L-serine zwitterion <-> acetyl-CoA(4-) + L-serine | intracellular | 2.3.1.30 | EAM_0097 or MetaCyc_GJAV_102_MONOMER | -
MNXR32404_i: O4-succinyl-L-homoserine:hydrogen sulfide S-(3-amino-3-carboxypropyl)transferase | O-succinyl-L-homoserinate(1-) + hydrogen sulfide <-> homocysteine zwitterion + succinate(2-) | intracellular | 2.5.1.-, 2.5.1.48, 4.2.99.9 | EAM_0133 | -
MNXR4987_i: Taurine, 2-oxoglutarate:O2 oxidoreductase (sulfite-forming) | CO(2) + ammonioacetaldehyde + succinate(2-) + HSO(3)(-) <-> 2-oxoglutarate + taurine + dioxygen | intracellular | 1.14.11.17 | EAM_0761 or EAM_3216 or MetaCyc_GJAV_3315_MONOMER | -
MNXR60372_i: alkanesulfonate, reduced-FMN:oxygen oxidoreductase | 2 H(+) + H2O + aldehyde + flavin mononucleotide + HSO(3)(-) <-> FMNH2 + dioxygen + an alkanesulfonate | intracellular | 1.14.14.5 | MetaCyc_GJAV_1419_MONOMER | -
MNXR8938_i: methanesulfonate,NADH:oxygen oxidoreductase | H2O + formaldehyde + NAD(+) + HSO(3)(-) <-> H(+) + NADH(2-) + methanesulfonate + dioxygen | intracellular | 1.14.13.111 | MetaCyc_GJAV_1419_MONOMER or MetaCyc_GJAV_1827_MONOMER | -
MNXR32737_i: hydrogen-sulfide:NADP+ oxidoreductase | 3 H2O + 3 NADP(+) + hydrogen sulfide <-> 3 H(+) + 3 NADPH + HSO(3)(-) | intracellular | 1.8.1.2, 1.8.2.2 | EAM_2694 or EAM_2695 or EAM_3112 or MetaCyc_GJAV_2780_MONOMER or MetaCyc_GJAV_2781_MONOMER or MetaCyc_GJAV_3205_MONOMER | -
MNXR4102_i: adenosine 3',5'-bisphosphate,sulfite:oxidized-thioredoxin oxidoreductase (3'-phosphoadenosine-5'-phosphosulfate -forming) | H(+) + thioredoxin disulfide + adenosine 3',5'-bisphosphate + HSO(3)(-) <-> thioredoxin + 3'-phosphoadenosine-5'-phosphosulfate | intracellular | 1.8.4.8 | EAM_2693 or MetaCyc_GJAV_2779_MONOMER | -
MNXR513_i: ATP:adenylylsulfate 3'-phosphotransferase | H(+) + 3'-phosphoadenosine-5'-phosphosulfate + ADP <-> adenosine 5'-phosphosulfate + ATP | intracellular | 2.7.1.25 | EAM_2688 or EAM_0455 or MetaCyc_GJAV_2774_MONOMER | -
MNXR4764_i: ATP:sulfate adenylyltransferase | H(+) + ATP + sulfate <-> diphosphate(3-) + adenosine 5'-phosphosulfate | intracellular | 2.7.7.4 | EAM_2689 or EAM_2690 or MetaCyc_GJAV_2775_MONOMER or MetaCyc_GJAV_2776_MONOMER | -
MNXR966_i: 3'-Phospho-5'-adenylyl sulfate 3'-phosphohydrolase | H2O + 3'-phosphoadenosine-5'-phosphosulfate <-> adenosine 5'-phosphosulfate + phosphate | intracellular | 3.1.3.7 | EAM_0455 or EAM_2688 | -
MNXR4859_i: ADP:sulfate adenylyltransferase | H(+) + sulfate + ADP <-> adenosine 5'-phosphosulfate + phosphate | intracellular | 2.7.7.5 | EAM_2689 or EAM_2690 | -
MNXR5457_i: Adenylylsulfate sulfohydrolase | H2O + adenosine 5'-phosphosulfate <-> 2 H(+) + AMP + sulfate | intracellular | 3.6.2.1 | EAM_2689 or EAM_2690 | -
MNXR56739_i: Hydrogen-sulfide:ferredoxin oxidoreductase | 8 H(+) + 3 reduced ferredoxin + HSO(3)(-) <-> 3 oxidized ferredoxin + 3 H2O + hydrogen sulfide | intracellular | 1.8.7.1 | EAM_2694 or EAM_2695 or EAM_3112 | -
MNXR56720_i: hydrogen-sulfide:acceptor oxidoreductase | 3 H2O + hydrogen sulfide + an oxidized electron acceptor <-> 6 H(+) + AH2 + HSO(3)(-) | intracellular | 1.8.99.1 | EAM_2694 or EAM_2695 or EAM_3112 | -
MNXR1326_i: thiosulfate:cyanide sulfurtranserase | H(+) + hydrogen cyanide + trioxidosulfanidosulfate(1-) <-> H(+) + isothiocyanic acid + HSO(3)(-) | intracellular | 2.8.1.1 | MetaCyc_GJAV_3363_MONOMER | -
MNXR3051_i: Succinyl-CoA:L-homoserine O-succinyltransferase | CoA + O-succinyl-L-homoserinate(1-) <-> L-homoserine zwitterion + succinyl-CoA(5-) | intracellular | 2.3.1.46 | EAM_0250 | -

Genes: EAM_2689, EAM_2690, MetaCyc_GJAV_2775_MONOMER, MetaCyc_GJAV_2776_MONOMER, EAM_2688, EAM_0455, MetaCyc_GJAV_2774_MONOMER, EAM_0133, EAM_2390, EAM_2396, MetaCyc_GJAV_2467_MONOMER, MetaCyc_GJAV_2473_MONOMER, EAM_0097, MetaCyc_GJAV_102_MONOMER, EAM_0250, EAM_0761, EAM_3216, MetaCyc_GJAV_3315_MONOMER, EAM_2693, MetaCyc_GJAV_2779_MONOMER, EAM_2694, EAM_2695, EAM_3112, MetaCyc_GJAV_2780_MONOMER, MetaCyc_GJAV_2781_MONOMER, MetaCyc_GJAV_3205_MONOMER, MetaCyc_GJAV_3363_MONOMER, MetaCyc_GJAV_1419_MONOMER, MetaCyc_GJAV_1827_MONOMER